reduced_model_S34 (LewisLabUCSD/iCHO3K): PYRUVATE METABOLISM
Organism: an organism or community that the file does not name
21 reactions and 32 genes.

1. hydroxyacylglutathione hydrolase, mitochondrial, EC 3.1.2.6
   h2o + (r)-s-lactoylglutathionate(1-) => H+ + reduced glutathione + (r)-lactate  (mitochondrion)
   Genes: Hagh

2. lactaldehyde dehydrogenase, mitochondrial
   h2o + NAD+ + (s)-lactaldehyde => 2 H+ + NADH + (s)-lactate  (mitochondrion)
   Genes: Aldh6a1 or Aldh5a1 or Aldh4a1 or Aldh18a1 or Aldh2 or Aldh1b1

3. malic enzyme (NADP), EC 1.1.1.40
   NADP+ + (s)-malate(2-) => co2 + NADPH + pyruvate  (cytosol)
   Genes: Me1

4. methyglyoxylate synthase 2 (from g3p)
   glyceraldehyde 3-phosphate => phosphate + methylglyoxal  (cytosol)

5. aldose reductase (methylglyoxal), EC 1.1.1, 1.1.1.-
   H+ + NADPH + methylglyoxal => NADP+ + acetol cytosol  (cytosol)
   Genes: LOC100751755 or Akr1b1 or Akr1a1

6. aldose reductase (acetol)
   H+ + NADPH + acetol cytosol => NADP+ + (s)-propane-1,2-diol  (cytosol)
   Genes: LOC100751755 or Akr1b1 or Akr1a1

7. alcohol dehydrogenase (L-1,2-propanediol)
   NAD+ + (s)-propane-1,2-diol => H+ + NADH + (s)-lactaldehyde  (cytosol)
   Genes: LOC100767633 or LOC100756617 or LOC100760081 or LOC100767061 or Adh7 or Adh5 or Adhfe1 or LOC100773005

8. alcohol dehydrogenase (L-lactaldehyde), EC 1.1.1.21, 1.1.1.6, 1.1.1.78
   NAD+ + (s)-lactaldehyde => H+ + NADH + methylglyoxal  (cytosol)
   Genes: LOC100767633 or LOC100756617 or LOC100760081 or LOC100767061 or Adh7 or Adh5 or Adhfe1 or LOC100773005

9. Glyoxylate Reductase (NADP+)
   H+ + NADPH + methylglyoxal => NADP+ + (r)-lactaldehyde  (cytosol)
   Genes: Grhpr

10. alcohol dehydrogenase (D-lactaldehyde)
   NAD+ + (r)-lactaldehyde => H+ + NADH + methylglyoxal  (cytosol)
   Genes: LOC100767633 or LOC100756617 or LOC100760081 or LOC100767061 or Adh7 or Adh5 or Adhfe1 or LOC100773005

11. D-lactaldehyde dehydrogenase
   NADP+ + (r)-lactaldehyde <=> H+ + NADPH + methylglyoxal  (cytosol)
   Genes: Grhpr

12. D-Lactaldehyde:NAD+ 1-oxidoreductase, EC 1.1.1.78, 1.1.1.79
   H+ + NADH + methylglyoxal => NAD+ + (r)-lactaldehyde  (cytosol)
   Genes: Akr1b1

13. D-Lactaldehyde:NAD+ oxidoreductase (glutathione-formylating)
   NAD+ + reduced glutathione + (r)-lactaldehyde <=> H+ + NADH + (r)-s-lactoylglutathionate(1-)  (cytosol)
   Genes: Adh5

14. hydroxyacylglutathione hydrolase, EC 3.1.2.6
   h2o + (r)-s-lactoylglutathionate(1-) => H+ + reduced glutathione + (r)-lactate  (cytosol)
   Genes: Hagh

15. lactaldehyde dehydrogenase, EC 1.2.1.23, 1.2.1.3
   h2o + NAD+ + (r)-lactaldehyde => 2 H+ + NADH + (r)-lactate  (cytosol)
   Genes: LOC100756470 or Aldh1a3 or LOC100755596 or LOC100757658 or LOC100757371 or Aldh7a1 or Aldh9a1 or Aldh3b2 or Aldh1a2

16. Propane-1,2-diol:NAD+ 1-oxidoreductase
   H+ + NADH + (r)-lactaldehyde => NAD+ + (r)-propane-1,2-diol  (cytosol)
   Genes: Akr1b1

17. alcohol dehydrogenase (D-1,2-propanediol), EC 1.1.1.77
   NAD+ + (r)-propane-1,2-diol => H+ + NADH + (r)-lactaldehyde  (cytosol)
   Genes: LOC100767633 or LOC100756617 or LOC100760081 or LOC100767061 or Adh7 or Adh5 or Adhfe1 or LOC100773005

18. Propane-1,2-diol:NADP+ 1-oxidoreductase, EC 1.1.1
   H+ + NADPH + (r)-lactaldehyde => NADP+ + (r)-propane-1,2-diol  (cytosol)
   Genes: Akr1a1 or LOC100757262 or Akr1b8 or Akr1b1

19. Propane-1, 2-Diol:NAD+ 1-Oxidoreductase
   H+ + NADPH + (s)-lactaldehyde => NADP+ + (r)-propane-1,2-diol  (cytosol)
   Genes: Akr1b1 or Akr1b8

20. lactaldehyde dehydrogenase, EC 1.2.1.22
   h2o + NAD+ + (s)-lactaldehyde => 2 H+ + NADH + (s)-lactate  (cytosol)
   Genes: LOC100756470 or Aldh1a3 or LOC100755596 or LOC100757658 or LOC100757371 or Aldh7a1 or Aldh9a1 or Aldh3b2 or Aldh1a2

21. pyruvate carboxylase, EC 6.4.1.1
   pyruvate + atp c10h12n5o13p3 + bicarbonate => H+ + oxaloacetate + adp c10h12n5o10p2 + phosphate  (mitochondrion)
   Genes: Pc